Vitamin B2 metabolism in Campylobacter coli 37 05
Subsystem of AGORA2 Campylobacter coli 37 05, a genome-scale metabolic model of Campylobacter coli 37 05, version 2.01. It holds 11 reactions and 11 genes.

1. 3,4-Dihydroxy-2-butanone-4-phosphate synthase, EC 4.1.99.12
   D-ribulose 5-phosphate(2-) => 3,4-dihydroxy-2-butanone 4-phosphate + Formate + H+  (cytosol)
   Genes: 887301.3.1281_6.peg

2. riboflavin synthase, EC 2.5.1.9
   4-(1-D-Ribitylamino)-5-aminouracil + 3,4-dihydroxy-2-butanone 4-phosphate => 6,7-Dimethyl-8-(1-D-ribityl)lumazine + 2 H2O + phosphate  (cytosol)
   Genes: 887301.3.335_8.peg

3. riboflavin synthase, EC 2.5.1.9
   2 6,7-Dimethyl-8-(1-D-ribityl)lumazine => 4-(1-D-Ribitylamino)-5-aminouracil + Riboflavin  (cytosol)
   Genes: 887301.3.748_10.peg

4. Riboflavin Kinase, EC 2.7.1.26
   ATP + Riboflavin => ADP + FMN + H+  (cytosol)
   Genes: 887301.3.1264_17_19.peg

5. FMN Adenylyltransferase, EC 2.7.7.2
   ATP + FMN + H+ => FAD + Diphosphate  (cytosol)
   Genes: 887301.3.1264_17_19.peg

6. diaminohydroxyphosphoribosylaminopryrimidine deaminase (25drapp), EC 3.5.4.26
   2,5-Diamino-6-(ribosylamino)-4-(3H)-pyrimidinone 5-phosphate + H2O + H+ => 5-Amino-6-(5-phosphoribosylamino)uracil + Ammonium  (cytosol)
   Genes: 887301.3."1368_4.peg or 887301.3.1756_2_5".peg

7. 5-amino-6-(5-phosphoribosylamino)uracil reductase, EC 1.1.1.193
   5-Amino-6-(5-phosphoribosylamino)uracil + H+ + NADPH => 5-Amino-6-(5-phosphoribitylamino)uracil + NADP+  (cytosol)
   Genes: 887301.3.1756_2_5.peg

8. pyrimidine phosphatase, EC 3.1.3.-
   5-Amino-6-(5-phosphoribitylamino)uracil + H2O => 4-(1-D-Ribitylamino)-5-aminouracil + phosphate  (cytosol)

9. GTP cyclohydrolase II, EC 3.5.4.25
   GTP + 3 H2O => 2,5-Diamino-6-hydroxy-4-(5-phosphoribosylamino)-pyrimidine + Formate + 2 H+ + Diphosphate  (cytosol)
   Genes: 887301.3."1281_6.peg or 887301.3.136".peg

10. diaminohydroxyphosphoribosylaminopyrimidine deaminase, EC 3.5.4.26
   2,5-Diamino-6-hydroxy-4-(5-phosphoribosylamino)-pyrimidine + H2O + H+ => 5-Amino-6-(5-phosphoribosylamino)uracil + Ammonium  (cytosol)
   Genes: CCO74_RS00370 and CCO74_RS00370

11. GTP diphosphokinase, EC 2.7.6.5
   ATP + GTP => AMP + Guanosine 3-diphosphate 5-triphosphate + H+  (cytosol)
   Genes: CCO74_RS06610

Genes: 887301.3.1756_2_5.peg, 887301.3.1281_6.peg, CCO74_RS00370, 887301.3."1368_4.peg, 887301.3.1756_2_5".peg, 887301.3.1264_17_19.peg, 887301.3."1281_6.peg, 887301.3.136".peg, CCO74_RS06610, 887301.3.335_8.peg, 887301.3.748_10.peg